Reactions with no subsystem in Turneriella parva DSM 21527 (part 1 of 2)
Subsystem of KBase model GCF_000266885.1, a genome-scale metabolic model of Turneriella parva DSM 21527. It holds 178 reactions and 201 genes.

- ATP + CoA + fa6 => PPi + AMP + fa6coa in the cytosol. FACOAL160(ISO) (EC 6.2.1.3), encoded by TURPA_RS09650 and TURPA_RS08635 and TURPA_RS07570 and TURPA_RS00370 and TURPA_RS20195 and TURPA_RS03030 and TURPA_RS10040 and TURPA_RS13900 and TURPA_RS00815 and TURPA_RS18630 and TURPA_RS03235.
- fa6coa + 1-isohexadecanoyl-sn-glycerol 3-phosphate => CoA + H+ + 1,2-diisohexadecanoyl-sn-glycerol 3-phosphate in the cytosol. isohexadecanoyl-1-acylglycerol-3-phosphate O-acyltransferase (EC 2.3.1.51), encoded by TURPA_RS19270 and TURPA_RS06995 and TURPA_RS04540 and TURPA_RS05265.
- CTP + 1,2-diisohexadecanoyl-sn-glycerol 3-phosphate <=> PPi + H+ + CDP-1,2-diisohexadecanoylglycerol in the cytosol. isohexadecanoyl-phosphatidate cytidylyltransferase (EC 2.7.7.41), encoded by TURPA_RS10875.
- L-Serine + CDP-1,2-diisohexadecanoylglycerol => CMP + 2 H+ + Diisohexadecanoylphosphatidylserine in the cytosol. isohexadecanoyl-CDPdiacylglycerol-serine O-phosphatidyltransferase (EC 2.7.8.8), encoded by TURPA_RS18370.
- Glycerol-3-phosphate + CDP-1,2-diisohexadecanoylglycerol <=> CMP + Diisohexadecanoylphosphatidylglycerophosphate in the cytosol. isohexadecanoyl-CDPdiacylglycerol:sn-glycerol-3-phosphate 3-phosphatidyltransferase (EC 2.7.8.5), encoded by TURPA_RS19450 and TURPA_RS10235.
- H2O + Diisohexadecanoylphosphatidylglycerophosphate => Phosphate + H+ + Diisohexadecanoylphosphatidylglycerol in the cytosol. isohexadecanoyl-Phosphatidylglycerophosphate phosphohydrolase (EC 3.1.3.27), encoded by TURPA_RS00700 or TURPA_RS22290.
- 2 Diisohexadecanoylphosphatidylglycerol <=> Glycerol + Isohexadecanoylcardiolipin (B. subtilis) in the cytosol. isohexadecanoyl-cardiolipin synthase, encoded by TURPA_RS20360 and TURPA_RS21290 and TURPA_RS02285 and TURPA_RS21450.
- 2 Phosphatidylglycerol dioctadecanoyl <=> Glycerol + Stearoylcardiolipin (B. subtilis) in the cytosol. stearoyl-cardiolipin synthase, encoded by TURPA_RS20360 and TURPA_RS21290 and TURPA_RS02285 and TURPA_RS21450.
- 2 Diisoheptadecanoylphosphatidylglycerol <=> Glycerol + Isoheptadecanoylcardiolipin (B. subtilis) in the cytosol. isoheptadecanoyl-cardiolipin synthase, encoded by TURPA_RS20360 and TURPA_RS21290 and TURPA_RS02285 and TURPA_RS21450.
- 2 Dianteisoheptadecanoylphosphatidylglycerol <=> Glycerol + Anteisoheptadecanoylcardiolipin (B. subtilis) in the cytosol. anteisoheptadecanoyl-cardiolipin synthase, encoded by TURPA_RS20360 and TURPA_RS21290 and TURPA_RS02285 and TURPA_RS21450.
- 2 Phosphatidylglycerol ditetradecanoyl <=> Glycerol + Myristoylcardiolipin (B. subtilis) in the cytosol. myristoyl-cardiolipin synthase, encoded by TURPA_RS20360 and TURPA_RS21290 and TURPA_RS02285 and TURPA_RS21450.
- 2 Diisopentadecanoylphosphatidylglycerol <=> Glycerol + Isopentadecanoylcardiolipin (B. subtilis) in the cytosol. isopentadecanoyl-cardiolipin synthase, encoded by TURPA_RS20360 and TURPA_RS21290 and TURPA_RS02285 and TURPA_RS21450.
- 2 Phosphatidylglycerol dihexadecanoyl <=> Glycerol + Palmitoylcardiolipin (B. subtilis) in the cytosol. palmitoyl-cardiolipin synthase, encoded by TURPA_RS20360 and TURPA_RS21290 and TURPA_RS02285 and TURPA_RS21450.
- 2 Diisotetradecanoylphosphatidylglycerol <=> Glycerol + Isotetradecanoylcardiolipin (B. subtilis) in the cytosol. isotetradecanoyl-cardiolipin synthase, encoded by TURPA_RS20360 and TURPA_RS21290 and TURPA_RS02285 and TURPA_RS21450.
- 2 Dianteisopentadecanoylphosphatidylglycerol <=> Glycerol + Anteisopentadecanoylcardiolipin (B. subtilis) in the cytosol. anteisopentadecanoyl-cardiolipin synthase, encoded by TURPA_RS20360 and TURPA_RS21290 and TURPA_RS02285 and TURPA_RS21450.
- 35.5403 H2O + 40.1102 ATP + 0.00309647 NAD + 0.00309647 NADP + 0.00309647 CoA + 0.00309647 FAD + 0.00309647 Pyridoxal phosphate + 0.00309647 S-Adenosyl-L-methionine + 0.219088 L-Glutamate + 0.00309647 Heme + 0.00309647 Mn2+ + 0.50987 Glycine + 0.00309647 Zn2+ + 0.427934 L-Alanine + 0.135407 GTP + 0.285438 L-Lysine + 0.200831 L-Aspartate + 0.00309647 GSH + 0.00309647 Sulfate + 0.246697 L-Arginine + 0.0841036 CTP + 0.219088 L-Glutamine + 0.179456 L-Serine + 0.00309647 TPP + 0.00309647 Cu2+ + 0.127801 L-Methionine + 0.0908319 UTP + 0.00309647 Ca2+ + 0.0472019 L-Tryptophan + 0.154519 L-Phenylalanine + 0.120677 L-Tyrosine + 0.0761465 L-Cysteine + 0.00309647 Tetrahydrofolate + 0.00309647 Cl- + 0.375389 L-Leucine + 0.0148666 dATP + 0.00309647 Putrescine + 0.0792636 L-Histidine + 0.184355 L-Proline + 0.200831 L-Asparagine + 0.00309647 Co2+ + 0.352233 L-Valine + 0.211073 L-Threonine + 0.00309647 Calomide + 0.00309647 10-Formyltetrahydrofolate + 0.00309647 K+ + 0.00309647 Riboflavin + 0.0171735 dGTP + 0.00309647 Mg + 0.00309647 Spermidine + 0.241799 L-Isoleucine + 0.00309647 5-Methyltetrahydrofolate + 0.0171735 dCTP + 0.0148666 TTP + 0.00309647 Siroheme + 0.0250106 Bactoprenyl diphosphate + 0.00309647 Fe2+ + 0.00309647 fe3 + 0.00309647 ACP + 0.00309647 2-Demethylmenaquinone 8 + 0.0250106 core oligosaccharide lipid A + 0.00309647 Menaquinone 8 + 0.010648 phosphatidylethanolamine dioctadecanoyl + 0.010648 Phosphatidylglycerol dioctadecanoyl + 0.00309647 Ubiquinone-8 + 0.0250106 Peptidoglycan polymer (n subunits) + 0.010648 Diisoheptadecanoylphosphatidylethanolamine + 0.010648 Dianteisoheptadecanoylphosphatidylethanolamine + 0.010648 Diisoheptadecanoylphosphatidylglycerol + 0.010648 Dianteisoheptadecanoylphosphatidylglycerol + 0.010648 Stearoylcardiolipin (B. subtilis) + 0.010648 Isoheptadecanoylcardiolipin (B. subtilis) + 0.010648 Anteisoheptadecanoylcardiolipin (B. subtilis) + Protein biosynthesis + DNA replication + RNA transcription => 40 ADP + 39.9969 Phosphate + 0.484598 PPi + 40 H+ + 0.00309647 Dimethylbenzimidazole + 0.00309647 Cobinamide + Biomass + 0.00309647 apo-ACP + 0.0250106 Peptidoglycan polymer (n-1 subunits) in the cytosol. GramNegativeBiomass auto biomass, no gene assigned.
- Prenol-45n teichoic acid-glucose substituted + Peptidoglycan polymer (n-1 subunits) <=> H+ + Undecaprenylphosphate + glycerol teichoic acid (n=45), linked, glucose substituted in the cytosol. Teichoic acid (glucose substituted) export (EC 3.6.3.40), encoded by TURPA_RS01390.
- Prenol-45n teichoic acid + Peptidoglycan polymer (n-1 subunits) <=> H+ + Undecaprenylphosphate + glycerol teichoic acid (n=45), linked, unsubstituted in the cytosol. Teichoic acid (unsubstituted) export (EC 3.6.3.40), encoded by TURPA_RS01390.
- Prenol-45n teichoic acid-alanine substituted + Peptidoglycan polymer (n-1 subunits) <=> H+ + Undecaprenylphosphate + glycerol teichoic acid (n=45), linked, D-ala substituted in the cytosol. Teichoic acid (D-alanine substituted) export (EC 3.6.3.40), encoded by TURPA_RS01390.
- Undecaprenyl-diphospho-N-acetylmuramoyl--N-acetylglucosamine-L-ala-D-glu-meso-2-6-diaminopimeloyl-D-ala-D-ala + Peptidoglycan polymer (n-1 subunits) <=> Bactoprenyl diphosphate + Peptidoglycan polymer (n subunits) in the cytosol. Peptidoglycan subunit synthesis, encoded by TURPA_RS19600 and TURPA_RS02745 and TURPA_RS05420 and TURPA_RS02895 and TURPA_RS08885 and TURPA_RS14535.
- Glycerol-3-phosphate + fa6coa => CoA + 1-isohexadecanoyl-sn-glycerol 3-phosphate in the cytosol. isohexadecanoyl-glycerol-3-phosphate O-acyltransferase (EC 2.3.1.15), encoded by TURPA_RS00655 and TURPA_RS13135.
- Citrate <=> Isocitrate in the cytosol. citrate hydroxymutase (EC 4.2.1.3), encoded by TURPA_RS01935.
- => DNA replication in the cytosol. DNA replication, encoded by TURPA_RS15325 and TURPA_RS14815 and TURPA_RS18655 and TURPA_RS19095 and TURPA_RS14540 and TURPA_RS19310 and TURPA_RS00005 and TURPA_RS13910 and TURPA_RS03295 and TURPA_RS17990 and TURPA_RS07655 and TURPA_RS19315 and TURPA_RS08315 and TURPA_RS06855 and TURPA_RS14660 and TURPA_RS04605 and TURPA_RS10910 and TURPA_RS07615 and TURPA_RS14795 and TURPA_RS04665 and TURPA_RS21200.
- Isopentenyldiphosphate + all-trans-Heptaprenyl diphosphate => PPi + H+ + Farnesylfarnesylgeraniol in the cytosol. rxn12008 (EC 2.5.1.-), encoded by TURPA_RS06675 and TURPA_RS03665.
- H2O + gly-asp-L <=> Glycine + L-Aspartate in the cytosol. aminopeptidase (EC 3.4.13.18), encoded by (TURPA_RS12735 and TURPA_RS13810) or TURPA_RS00495.
- H2O + Gly-Phe <=> Glycine + L-Phenylalanine in the cytosol. Gly-Phe aminopeptidase (EC 3.4.11.2), encoded by (TURPA_RS12735 and TURPA_RS13810) or TURPA_RS00495.
- H2O + L-alanylglycine <=> Glycine + L-Alanine in the cytosol. aminopeptidase (EC 3.4.13.18), encoded by (TURPA_RS12735 and TURPA_RS13810) or TURPA_RS00495.
- H2O + Gly-Tyr <=> Glycine + L-Tyrosine in the cytosol. Gly-Try aminopeptidase (EC 3.4.11.2), encoded by (TURPA_RS12735 and TURPA_RS13810) or TURPA_RS00495.
- H2O + Gly-Gln <=> Glycine + L-Glutamine in the cytosol. aminopeptidase (EC 3.4.13.18), encoded by (TURPA_RS12735 and TURPA_RS13810) or TURPA_RS00495.
- H2O + Gly-Cys <=> Glycine + L-Cysteine in the cytosol. Gly-Cys aminopeptidase (EC 3.4.11.2), encoded by (TURPA_RS12735 and TURPA_RS13810) or TURPA_RS00495.
- H2O + gly-glu-L <=> L-Glutamate + Glycine in the cytosol. methionyl aminopeptidase, encoded by (TURPA_RS12735 and TURPA_RS13810) or TURPA_RS00495.
- ATP + L-Glutamate + 10-Formyltetrahydrofolate => ADP + Phosphate + H+ + 10-Formyl-THF-L-glutamate in the cytosol. 10-Formyltetrahydrofolate:L-glutamate ligase (ADP-forming) (EC 6.3.2.12, 6.3.2.17), encoded by TURPA_RS21680.
- H2O + ala-L-glu-L <=> L-Glutamate + L-Alanine in the cytosol. methionyl aminopeptidase, encoded by (TURPA_RS12735 and TURPA_RS13810) or TURPA_RS00495.
- 2-Oxoglutarate + 4-Hydroxy-L-glutamate <=> L-Glutamate + 4-Hydroxy-2-oxoglutarate in the cytosol. 4-Hydroxy-L-glutamate:2-oxoglutarate aminotransferase (EC 2.6.1.23), encoded by TURPA_RS00395 and TURPA_RS20705 and TURPA_RS15760.
- L-Glutamate + H+ + L-3-Cyanoalanine => H2O + CO2 + gamma-Glutamyl-3-aminopropiononitrile in the cytosol. gamma-glutamyltranspeptidase family protein (EC 2.3.2.2), encoded by TURPA_RS14045.
- H2O + ala-L-Thr-L <=> L-Alanine + L-Threonine in the cytosol. methionyl aminopeptidase, encoded by (TURPA_RS12735 and TURPA_RS13810) or TURPA_RS00495.
- H2O + Ala-Gln <=> L-Alanine + L-Glutamine in the cytosol. aminopeptidase (EC 3.4.13.18), encoded by (TURPA_RS12735 and TURPA_RS13810) or TURPA_RS00495.
- H2O + ala-L-asp-L <=> L-Alanine + L-Aspartate in the cytosol. aminopeptidase (EC 3.4.13.18), encoded by (TURPA_RS12735 and TURPA_RS13810) or TURPA_RS00495.
- H2O + Ala-His <=> L-Alanine + L-Histidine in the cytosol. aminopeptidase (EC 3.4.13.18), encoded by (TURPA_RS12735 and TURPA_RS13810) or TURPA_RS00495.
- H2O + H+ + met-L-ala-L <=> L-Alanine + L-Methionine in the cytosol. methionyl aminopeptidase, encoded by (TURPA_RS12735 and TURPA_RS13810) or TURPA_RS00495.
- H2O + Gly-Met <=> Glycine + L-Methionine in the cytosol. aminopeptidase (EC 3.4.13.18), encoded by (TURPA_RS12735 and TURPA_RS13810) or TURPA_RS00495.
- H2O + Gly-Leu <=> Glycine + L-Leucine in the cytosol. Gly-Leu aminopeptidase (EC 3.4.11.2), encoded by (TURPA_RS12735 and TURPA_RS13810) or TURPA_RS00495.
- H2O + gly-asn-L <=> Glycine + L-Asparagine in the cytosol. methionyl aminopeptidase, encoded by (TURPA_RS12735 and TURPA_RS13810) or TURPA_RS00495.
- NADPH + H+ + 8-methyl-3-oxo-nonanoyl-ACP <=> NADP + 8-methyl-3-hydroxy-nonanoyl-ACP in the cytosol. 8-methyl-3-oxo-nonanoyl-ACP:NADP+ oxidoreductase (EC 1.1.1.0), encoded by TURPA_RS08270 and TURPA_RS14130 and TURPA_RS09790 and TURPA_RS13670 and TURPA_RS00560 and TURPA_RS07215 and TURPA_RS04170 and TURPA_RS13815 and TURPA_RS20125.
- NAD + TTP <=> NADP + H+ + dTDP in the cytosol. NAD kinase (dTTP) (EC 2.7.1.23), encoded by TURPA_RS08740.
- H2O + gly-pro-L => Glycine + L-Proline in the cytosol. methionyl aminopeptidase, encoded by (TURPA_RS12735 and TURPA_RS13810) or TURPA_RS00495.
- O2 + 2 2-Methylbutyryl-CoA => 2 H2O + 2 Tiglyl-CoA in the cytosol. (S)-2-methylbutanoyl-CoA:oxygen 2,3-oxidoreductase (EC 1.3.99.2), encoded by TURPA_RS01830 and TURPA_RS10900 and TURPA_RS08110 and TURPA_RS01305 and TURPA_RS12425 and TURPA_RS06895.
- ATP + CoA + fa4 => PPi + AMP + fa4coa in the cytosol. FACOAL150(anteiso) (EC 6.2.1.3), encoded by TURPA_RS09650 and TURPA_RS07570 and TURPA_RS00370 and TURPA_RS20195 and TURPA_RS03030 and TURPA_RS10040 and TURPA_RS13900 and TURPA_RS03235 and TURPA_RS00815 and TURPA_RS18630 and TURPA_RS08635.
- Glycerol-3-phosphate + fa4coa => CoA + 1-anteisopentadecanoyl-sn-glycerol 3-phosphate in the cytosol. anteisopentadecanoyl-glycerol-3-phosphate O-acyltransferase (EC 2.3.1.15), encoded by TURPA_RS00655 and TURPA_RS13135.
- fa4coa + 1-anteisopentadecanoyl-sn-glycerol 3-phosphate => CoA + H+ + 1,2-dianteisopentadecanoyl-sn-glycerol 3-phosphate in the cytosol. anteisopentadecanoyl-1-acylglycerol-3-phosphate O-acyltransferase (EC 2.3.1.51), encoded by TURPA_RS19270 and TURPA_RS06995 and TURPA_RS04540 and TURPA_RS05265.
- CTP + 1,2-dianteisopentadecanoyl-sn-glycerol 3-phosphate <=> PPi + H+ + CDP-1,2-dianteisopentadecanoylglycerol in the cytosol. anteisopentadecanoyl-phosphatidate cytidylyltransferase (EC 2.7.7.41), encoded by TURPA_RS10875.
- L-Serine + CDP-1,2-dianteisopentadecanoylglycerol => CMP + 2 H+ + Dianteisopentadecanoylphosphatidylserine in the cytosol. anteisopentadecanoyl-CDPdiacylglycerol-serine O-phosphatidyltransferase (EC 2.7.8.8), encoded by TURPA_RS18370.
- Glycerol-3-phosphate + CDP-1,2-dianteisopentadecanoylglycerol <=> CMP + Dianteisopentadecanoylphosphatidylglycerophosphate in the cytosol. anteisopentadecanoyl-CDPdiacylglycerol:sn-glycerol-3-phosphate 3-phosphatidyltransferase (EC 2.7.8.5), encoded by TURPA_RS19450 and TURPA_RS10235.
- H2O + Dianteisopentadecanoylphosphatidylglycerophosphate => Phosphate + H+ + Dianteisopentadecanoylphosphatidylglycerol in the cytosol. anteisopentadecanoyl-Phosphatidylglycerophosphate phosphohydrolase (EC 3.1.3.27), encoded by TURPA_RS00700 or TURPA_RS22290.
- NADPH + H+ + 3-Oxooctodecanoyl-ACP <=> NADP + 3-Hydroxyoctodecanoyl-ACP in the cytosol. 3-Hydroxyoctodecanoyl-ACP:NADP+ oxidoreductase (EC 1.1.1.0), encoded by TURPA_RS08270 and TURPA_RS14130 and TURPA_RS09790 and TURPA_RS13670 and TURPA_RS07215 and TURPA_RS00560 and TURPA_RS04170 and TURPA_RS13815 and TURPA_RS20125.
- H+ + strcoa + 1-octadecanoyl-sn-glycerol 3-phosphate => CoA + 1,2-dioctadecanoyl-sn-glycerol 3-phosphate in the cytosol. stearoyl-1-acylglycerol-3-phosphate O-acyltransferase (EC 2.3.1.51), encoded by TURPA_RS19270 and TURPA_RS06995 and TURPA_RS04540 and TURPA_RS05265.
- ATP + H2CO3 + AIR => ADP + Phosphate + H+ + 5'-Phosphoribosyl-4-carboxy-5-aminoimidazole in the cytosol. NCAIR synthetase and NCAIR mutase, encoded by TURPA_RS11280 and TURPA_RS11290.
- NADPH + H+ + 4-methyl-3-oxo-pentanoyl-ACP <=> NADP + 4-methyl-3-hydroxy-pentanoyl-ACP in the cytosol. 4-methyl-3-oxo-pentanoyl-ACP:NADP+ oxidoreductase (EC 1.1.1.0), encoded by TURPA_RS08270 and TURPA_RS14130 and TURPA_RS09790 and TURPA_RS13670 and TURPA_RS07215 and TURPA_RS00560 and TURPA_RS04170 and TURPA_RS13815 and TURPA_RS20125.
- NADPH + H+ + 10-methyl-3-oxo-undecanoyl-ACP <=> NADP + 10-methyl-3-hydroxy-undecanoyl-ACP in the cytosol. 10-methyl-3-oxo-undecanoyl-ACP:NADP+ oxidoreductase (EC 1.1.1.0), encoded by TURPA_RS08270 and TURPA_RS14130 and TURPA_RS09790 and TURPA_RS13670 and TURPA_RS07215 and TURPA_RS00560 and TURPA_RS04170 and TURPA_RS13815 and TURPA_RS20125.
- H2O + AIR <=> 0.5 O2 + Phosphate + H+ + Glycolaldehyde + Toxopyrimidine in the cytosol. 4-amino-5-hydroxymethyl-2-methylpyrimidine synthetase, encoded by TURPA_RS19205.
- NH3 + H2O2 + Glycolaldehyde => H2O + O2 + Aminoethanol in the cytosol. Ethanolamine:oxygen oxidoreductase (deaminating) (EC 1.4.3.8), no gene assigned.
- H+ + dATP + GMP <=> GDP + dADP in the cytosol. guanylate kinase (GMP:dATP), encoded by TURPA_RS15205.
- => RNA transcription in the cytosol. RNA transcription, encoded by TURPA_RS12755 and TURPA_RS18645 and TURPA_RS02765 and TURPA_RS14370 and TURPA_RS10420 and TURPA_RS07485 and TURPA_RS14020 and TURPA_RS14365 and TURPA_RS08540 and TURPA_RS06865 and TURPA_RS15030 and TURPA_RS22155 and TURPA_RS13005.
- O2 + 4 H+ + 4 Cytochrome c2+ <=> 2 H2O + 4 Cytochrome c3+ in the cytosol. Ferrocytochrome-c:oxygen oxidoreductase (EC 1.7.2.1, 1.9.3.1), encoded by TURPA_RS06605 or TURPA_RS20380 or TURPA_RS06600 or TURPA_RS20390 or TURPA_RS20390 or TURPA_RS06595.
- H2O + NAD + Aminoacetaldehyde => NADH + Glycine + 2 H+ in the cytosol. aldehyde dehydrogenase (aminoacetaldehyde, NAD), encoded by TURPA_RS02395 and TURPA_RS05065 and TURPA_RS18825 and TURPA_RS05630 and TURPA_RS14585 and TURPA_RS05620.
- H2O + Ala-Leu => L-Alanine + L-Leucine in the cytosol. aminopeptidase (EC 3.4.13.18), encoded by (TURPA_RS12735 and TURPA_RS13810) or TURPA_RS00495.
- ATP + CoA + fa12 => PPi + AMP + fa12coa in the cytosol. FACOAL170(anteiso) (EC 6.2.1.3), encoded by TURPA_RS09650 and TURPA_RS07570 and TURPA_RS00370 and TURPA_RS20195 and TURPA_RS03030 and TURPA_RS10040 and TURPA_RS13900 and TURPA_RS03235 and TURPA_RS00815 and TURPA_RS18630 and TURPA_RS08635.
- fa12coa + 1-anteisoheptadecanoyl-sn-glycerol 3-phosphate => CoA + H+ + 1,2-dianteisoheptadecanoyl-sn-glycerol 3-phosphate in the cytosol. anteisoheptadecanoyl-1-acylglycerol-3-phosphate O-acyltransferase (EC 2.3.1.51), encoded by TURPA_RS19270 and TURPA_RS06995 and TURPA_RS04540 and TURPA_RS05265.
- CTP + 1,2-dianteisoheptadecanoyl-sn-glycerol 3-phosphate <=> PPi + H+ + CDP-1,2-dianteisoheptadecanoylglycerol in the cytosol. anteisoheptadecanoyl-phosphatidate cytidylyltransferase (EC 2.7.7.41), encoded by TURPA_RS10875.
- L-Serine + CDP-1,2-dianteisoheptadecanoylglycerol => CMP + 2 H+ + Dianteisoheptadecanoylphosphatidylserine in the cytosol. anteisoheptadecanoyl-CDPdiacylglycerol-serine O-phosphatidyltransferase (EC 2.7.8.8), encoded by TURPA_RS18370.
- 2 H+ + Dianteisoheptadecanoylphosphatidylserine => CO2 + Dianteisoheptadecanoylphosphatidylethanolamine in the cytosol. anteisoheptadecanoyl-phosphatidylserine decarboxylase (EC 4.1.1.65), no gene assigned.
- Glycerol-3-phosphate + CDP-1,2-dianteisoheptadecanoylglycerol <=> CMP + Dianteisoheptadecanoylphosphatidylglycerophosphate in the cytosol. anteisoheptadecanoyl-CDPdiacylglycerol:sn-glycerol-3-phosphate 3-phosphatidyltransferase (EC 2.7.8.5), encoded by TURPA_RS19450 and TURPA_RS10235.
- H2O + Dianteisoheptadecanoylphosphatidylglycerophosphate => Phosphate + H+ + Dianteisoheptadecanoylphosphatidylglycerol in the cytosol. anteisoheptadecanoyl-Phosphatidylglycerophosphate phosphohydrolase (EC 3.1.3.27), encoded by TURPA_RS00700 or TURPA_RS22290.
- Glycerol-3-phosphate + fa12coa => CoA + 1-anteisoheptadecanoyl-sn-glycerol 3-phosphate in the cytosol. anteisoheptadecanoyl-glycerol-3-phosphate O-acyltransferase (EC 2.3.1.15), encoded by TURPA_RS00655 and TURPA_RS13135.
- => Protein biosynthesis in the cytosol. Protein biosynthesis, encoded by TURPA_RS12650 and TURPA_RS06935 and TURPA_RS12715 and TURPA_RS12620 and TURPA_RS01255 and TURPA_RS12695 and TURPA_RS14680 and TURPA_RS09850 and TURPA_RS18995 and TURPA_RS10165 and TURPA_RS12645 and TURPA_RS16020 and TURPA_RS01600 and TURPA_RS12760 and TURPA_RS12745 and TURPA_RS02965 and TURPA_RS12750 and TURPA_RS02370 and TURPA_RS03215 and TURPA_RS03350 and TURPA_RS10755 and TURPA_RS12740 and TURPA_RS12660 and TURPA_RS10720 and TURPA_RS12625 and TURPA_RS19305 and TURPA_RS14380 and TURPA_RS15580 and TURPA_RS00845 and TURPA_RS11160 and TURPA_RS16000 and TURPA_RS13435 and TURPA_RS12680 and TURPA_RS11220 and TURPA_RS14800 and TURPA_RS06940 and TURPA_RS19960 and TURPA_RS00610 and TURPA_RS06850 and TURPA_RS07080 and TURPA_RS02450 and TURPA_RS14790 and TURPA_RS13870 and TURPA_RS09405 and TURPA_RS14360 and TURPA_RS12765 and TURPA_RS12630 and TURPA_RS14350 and TURPA_RS06120 and TURPA_RS14810 and TURPA_RS14355 and TURPA_RS12710 and TURPA_RS14375 and TURPA_RS01590 and TURPA_RS12720 and TURPA_RS12690 and TURPA_RS12675 and TURPA_RS12640 and TURPA_RS00555 and TURPA_RS12635 and TURPA_RS01010 and TURPA_RS15715 and TURPA_RS12670 and TURPA_RS12700 and TURPA_RS11225 and TURPA_RS01260 and TURPA_RS12705 and TURPA_RS08890 and TURPA_RS12685 and TURPA_RS12655.
- NADPH + H+ + 14-methyl-3-oxo-pentadecanoyl-ACP <=> NADP + 14-methyl-3-hydroxy-pentadecanoyl-ACP in the cytosol. 14-methyl-3-oxo-pentadecanoyl-ACP:NADP+ oxidoreductase (EC 1.1.1.0), encoded by TURPA_RS08270 and TURPA_RS14130 and TURPA_RS09790 and TURPA_RS13670 and TURPA_RS07215 and TURPA_RS00560 and TURPA_RS04170 and TURPA_RS13815 and TURPA_RS20125.
- H2O + Adenosine 3-5-bisphosphate => Phosphate + AMP in the cytosol. Adenosine 3',5'-bisphosphate 3'-phosphohydrolase (EC 3.1.3.7), encoded by TURPA_RS01710.
- Glycerol-3-phosphate + Myristoyl-CoA => CoA + 1-tetradecanoyl-sn-glycerol 3-phosphate in the cytosol. myristoyl-glycerol-3-phosphate O-acyltransferase (EC 2.3.1.15), encoded by TURPA_RS00655 and TURPA_RS13135.
- H+ + Myristoyl-CoA + 1-tetradecanoyl-sn-glycerol 3-phosphate => CoA + 1,2-ditetradecanoyl-sn-glycerol 3-phosphate in the cytosol. myristoyl-1-acylglycerol-3-phosphate O-acyltransferase (EC 2.3.1.51), encoded by TURPA_RS19270 and TURPA_RS06995 and TURPA_RS04540 and TURPA_RS05265.
- ALCTT <=> 2-Oxo-3-hydroxyisovalerate in the cytosol. 2-Acetolactate methylmutase (EC 5.4.99.3), encoded by TURPA_RS11320.
- H2O + 5-Hydroxyisourate => CO2 + H+ + (R)-Allantoin in the cytosol. rxn04132, no gene assigned.
- 3 H2O + H2S + 3 Oxidizedferredoxin <=> 6 H+ + Sulfite + 3 Reducedferredoxin in the cytosol. sulphite reductase (EC 1.8.7.1), encoded by TURPA_RS19160.
- ATP + CoA + fa1 => PPi + AMP + fa1coa in the cytosol. FACOAL140(ISO) (EC 6.2.1.3), encoded by TURPA_RS09650 and TURPA_RS08635 and TURPA_RS07570 and TURPA_RS00370 and TURPA_RS20195 and TURPA_RS10040 and TURPA_RS03030 and TURPA_RS13900 and TURPA_RS00815 and TURPA_RS18630 and TURPA_RS03235.